pairedModel_3B05_Kbase.sbml_5D01_Kbase (ashi198/FBA_analysis): Reactions with no subsystem (part 7 of 9)
Organism: an organism or community that the file does not name
2165 reactions.

reaction | equation | compartment | EC | gene rule | PMID
ATP 4 amino 2 methyl 5 phosphomethylpyrimidine phosphotransferase | H plus + ATP + 4 Amino 5 phosphomethyl 2 methylpyrimidine => ADP + 4 Amino 2 methyl 5 diphosphomethylpyrimidine | cytosol_0 | - | - | -
2 methyl 4 amino 5 hydroxymethylpyrimidine diphosphate 4 methyl 5 2 phosphoethyl thiazole 2 methyl 4 aminopyridine 5 methenyltransferase | 4 Methyl 5 2 phosphoethyl thiazole + 4 Amino 2 methyl 5 diphosphomethylpyrimidine => PPi + Thiamine phosphate | cytosol_0 | - | - | -
thiamin phosphate synthase | 2 H plus + 4 Amino 2 methyl 5 diphosphomethylpyrimidine + 2 2R 5Z 2 Carboxy 4 methylthiazol 52H ylideneethyl phosphate => PPi + CO2 + Thiamine phosphate | cytosol_0 | - | - | -
thiamine phosphate diphosphorylase | 2 H plus + 4 Amino 2 methyl 5 diphosphomethylpyrimidine + 2 2 Carboxy 4 methylthiazol 5 ylethyl phosphate => PPi + CO2 + Thiamine phosphate | cytosol_0 | - | - | -
Lysophospholipase L1 2 acylglycerophosphoglycerol n C16 0 periplasm | H2O + 1 Acyl sn glycero 3 phosphoglycerol hexadecanoyl <=> H plus + Glycerophosphoglycerol + Palmitate | cytosol_0 | - | - | -
L Alanine NAD plus oxidoreductase deaminating | H2O + NAD + L Alanine <=> H plus + Pyruvate + NADH + NH3 | cytosol_0 | - | - | -
L Alanine 3 oxopropanoate aminotransferase | 3 Oxo 2 methylpropanoate + L Alanine <=> Pyruvate + L 3 Amino isobutyrate | cytosol_0 | - | - | -
4 hydroxy 2 oxoglutarate glyoxylate lyase pyruvate forming | 4 Hydroxy 2 oxoglutarate <=> Pyruvate + Glyoxalate | cytosol_0 | - | - | -
1 Deoxy D xylulose 5 phosphate pyruvate lyase carboxylating | H plus + Pyruvate + Glyceraldehyde3 phosphate => CO2 + 1 deoxy D xylulose5 phosphate | cytosol_0 | - | - | -
pyridoxine 5 phosphate synthase | 1 deoxy D xylulose5 phosphate + 3 Amino 2 oxopropyl phosphate => H plus + Phosphate + 2 H2O + Pyridoxine phosphate | cytosol_0 | - | - | -
S Ureidoglycolate NAD plus oxidoreductase | NAD + Ureidoglycolate <=> H plus + NADH + Oxalurate | cytosol_0 | - | - | -
Carnitine NAD plus 3 oxidoreductase | NAD + Carnitine <=> H plus + NADH + 3 Dehydrocarnitine | cytosol_0 | - | - | -
CTP aminohydrolase | H plus + H2O + CTP => NH3 + UTP | cytosol_0 | - | - | -
UTP alpha D glucose 1 phosphate uridylyltransferase | UTP + Glucose 1 phosphate => PPi + UDP glucose | cytosol_0 | - | - | -
UDP glucose 4 epimerase | UDP glucose <=> UDP galactose | cytosol_0 | - | - | -
galactosyltransferase I LPS core synthesis | UDP glucose + glucosyl inner core oligosaccharide lipid A => UDP + galactosyl glucosyl inner core oligosaccharide lipid A | cytosol_0 | - | - | -
glucosyltransferase II LPS core synthesis | UDP glucose + galactosyl glucosyl inner core oligosaccharide lipid A => UDP + glucosyl galactosyl glucosyl inner core oligosaccharide lipid A | cytosol_0 | - | - | -
glucosyltransferase III LPS core synthesis | UDP glucose + glucosyl galactosyl glucosyl inner core oligosaccharide lipid A => UDP + glucosyl glucosyl galactosyl glucosyl inner core oligosaccharide lipid A | cytosol_0 | - | - | -
heptosyltransferase IV LPS core synthesis | ADP L glycero D manno heptose + glucosyl glucosyl galactosyl glucosyl inner core oligosaccharide lipid A => ADP + core oligosaccharide lipid A | cytosol_0 | - | - | -
glucosyltransferase I LPS core synthesis | UDP glucose + inner core oligosaccharide lipid A => 4 H plus + UDP + glucosyl inner core oligosaccharide lipid A | cytosol_0 | - | - | -
L tyrosine carboxy lyase tyramine forming | H plus + L Tyrosine => CO2 + Tyramine | cytosol_0 | - | - | -
N Ribosylnicotinamide orthophosphate ribosyltransferase | Phosphate + N Ribosylnicotinamide <=> H plus + Ribose 1 phosphate + Nicotinamide | cytosol_0 | - | - | -
Urea amidohydrolase | 2 H plus + H2O + Urea => CO2 + 2 NH3 | cytosol_0 | - | - | -
ATP cobinamide Cobeta adenosyltransferase | H plus + ATP + Cobinamide => Triphosphate + Adenosyl cobinamide | cytosol_0 | - | - | -
adenylate kinase Inorganic triphosphate | AMP + Triphosphate <=> PPi + ADP | cytosol_0 | - | - | -
polyphosphate kinase | PPi + H plus + ATP <=> ADP + Triphosphate | cytosol_0 | - | - | -
rxn42230 | 2 ATP + Reduced Flavoproteins + 2 CbiII <=> 3 H plus + 2 Triphosphate + 2 Adenosyl cobinamide + Oxidized Flavoproteins | cytosol_0 | - | - | -
Coproporphyrinogen oxygen oxidoreductasedecarboxylating | 2 H plus + O2 + CoproporphyrinogenIII => 2 H2O + 2 CO2 + ProtoporphyrinogenIX | cytosol_0 | - | - | -
Lysophospholipase L2 2 acylglycerophosphoglycerol n C16 0 | H2O + 2 Acyl sn glycero 3 phosphoglycerol hexadecanoyl <=> H plus + Glycerophosphoglycerol + Palmitate | cytosol_0 | - | - | -
R02750 | H plus + ADP + deoxyribose 5 phosphate <=> ATP + Thyminose | cytosol_0 | - | - | -
R05223 | Adenosylcobinamide GDP + alpha Ribazole <=> H plus + GMP + Calomide | cytosol_0 | - | - | -
4 5 Dihydro 4 oxo 5 imidazolepropanoate hydro lyase | H plus + 4 Imidazolone 5 propanoate <=> H2O + Urocanate | cytosol_0 | - | - | -
Lysophospholipase L1 2 acylglycerophosphoethanolamine n C16 0 periplasm | H2O + 1 Acyl sn glycero 3 phosphoethanolamine hexadecanoyl <=> H plus + Glycerophosphoethanolamine + Palmitate | cytosol_0 | - | - | -
10 methyl trans dodec 2 enoyl ACP NAD plus oxidoreductase A specific | H plus + NADH + 10 methyl trans dodec 2 enoyl ACP => NAD + 10 methyl dodecanoyl ACP | cytosol_0 | - | - | -
glycine lipoylprotein oxidoreductase decarboxylating and acceptor aminomethylating | H plus + Glycine + Lipoylprotein => CO2 + S Aminomethyldihydrolipoylprotein | cytosol_0 | - | - | -
S aminomethyldihydrolipoylprotein 6S tetrahydrofolate aminomethyltransferase ammonia forming | Tetrahydrofolate + S Aminomethyldihydrolipoylprotein => NH3 + 5 10 Methylenetetrahydrofolate + Dihydrolipolprotein | cytosol_0 | - | - | -
5 10 Methylenetetrahydrofolate glycine hydroxymethyltransferase | Glycine + H2O + 5 10 Methylenetetrahydrofolate <=> L Serine + Tetrahydrofolate | cytosol_0 | - | - | -
acetyl CoA L serine O acetyltransferase | Acetyl CoA + L Serine => CoA + O Acetyl L serine | cytosol_0 | - | - | -
O3 acetyl L serine thiosulfate 2 amino 2 carboxyethyltransferase reducing L cysteine forming | O Acetyl L serine + H2S2O3 + trdrd => H plus + L Cysteine + Acetate + Sulfite + trdox | cytosol_0 | - | - | -
isotetradecanoyl phosphatidylserine decarboxylase | 2 H plus + Diisotetradecanoylphosphatidylserine => CO2 + Diisotetradecanoylphosphatidylethanolamine | cytosol_0 | - | - | -
R01652 | H plus + 2 isopropyl 3 oxosuccinate => CO2 + 4MOP | cytosol_0 | - | - | -
1 5 Phosphoribosyl 5 amino 4 N succinocarboxamide imidazole AMP lyase | SAICAR <=> H plus + Fumarate + AICAR | cytosol_0 | - | - | -
1 octadecanoyl sn glycerol 3 phosphate O acyltransferase n C18 0 | 2 H plus + 1 octadecanoyl sn glycerol 3 phosphate + Octadecanoyl ACP => ACP + 1 2 dioctadecanoyl sn glycerol 3 phosphate | cytosol_0 | - | - | -
Lysophospholipase L1 2 acylglycerophosphoglycerol n C12 0 periplasm | H2O + 1 Acyl sn glycero 3 phosphoglycerol dodecanoyl <=> H plus + ddca + Glycerophosphoglycerol | cytosol_0 | - | - | -
1 hexadec 7 enoyl sn glycerol 3 phosphate O acyltransferase n C16 1 | H plus + Hexadecenoyl ACP + 1 hexadec 9 enoyl sn glycerol 3 phosphate => ACP + 1 2 dihexadec 9 enoyl sn glycerol 3 phosphate | cytosol_0 | - | - | -
CDP diacylglycerol synthetase n C16 1 | CTP + 1 2 dihexadec 9 enoyl sn glycerol 3 phosphate => PPi + H plus + CDP 1 2 dihexadec 9 enoylglycerol | cytosol_0 | - | - | -
N Formyl L kynurenine amidohydrolase | H2O + N Formylkynurenine <=> H plus + Formate + L Kynurenine | cytosol_0 | - | - | -
S Formylglutathione hydrolase | H2O + S Formylglutathione <=> H plus + GSH + Formate | cytosol_0 | - | - | -
S Lactoylglutathione methylglyoxal lyase isomerizing | R S Lactoylglutathione <=> GSH + 2 Oxopropanal | cytosol_0 | - | - | -
4 amino 2 methyl 5 phosphomethylpyrimidine synthetase | H2O + NAD + AIR <=> 4 H plus + NADH + 2 Formate + 4 Amino 5 phosphomethyl 2 methylpyrimidine | cytosol_0 | - | - | -
thiC gene name | S Adenosyl L methionine + AIR <=> H plus + Formate + L Methionine + 5 Deoxyadenosine + 4 Amino 5 phosphomethyl 2 methylpyrimidine + CO | cytosol_0 | - | - | -
ATP L methionine S adenosyltransferase | ATP + H2O + L Methionine => PPi + H plus + Phosphate + S Adenosyl L methionine | cytosol_0 | - | - | -
S Adenosyl L methionine L homocysteine S methyltransferase | S Adenosyl L methionine + Homocysteine => H plus + S Adenosyl homocysteine + L Methionine | cytosol_0 | - | - | -
S adenosyl L methionine E prop 1 ene 1 2 3 tricarboxylate 2 O methyltransferase | S Adenosyl L methionine + trans Aconitate <=> S Adenosyl homocysteine + E 3 Methoxycarbonylpent 2 enedioate | cytosol_0 | - | - | -
S adenosyl L methionine 3 all trans octaprenylbenzene 1 2 diol 2 O methyltransferase | S Adenosyl L methionine + 2 Octaprenyl 6 hydroxyphenol <=> H plus + S Adenosyl homocysteine + 2 Octaprenyl 6 methoxyphenol | cytosol_0 | - | - | -
S adenosyl L methionine sarcosine N methyltransferase | H plus + S Adenosyl homocysteine + Dimethylglycine => S Adenosyl L methionine + Sarcosine | cytosol_0 | - | - | -
coproporphyrinogen III S adenosyl L methionine oxidoreductasedecarboxylating | 2 S Adenosyl L methionine + CoproporphyrinogenIII => 2 CO2 + 2 L Methionine + ProtoporphyrinogenIX + 2 5 Deoxyadenosine | cytosol_0 | - | - | -
L methionine oxidized thioredoxin S oxidoreductase | H2O + L Methionine + trdox <=> trdrd + L Methionine S oxide | cytosol_0 | - | - | -
O acetyl L homoserine acetate lyase L homocysteine forming | H2S2O3 + trdrd + O Acetyl L homoserine => H plus + Acetate + Homocysteine + Sulfite + trdox | cytosol_0 | - | - | -
Lysophospholipase L2 2 acylglycerophosphotidate n C14 0 | H2O + 2 tetradecanoyl sn glycerol 3 phosphate <=> 2 H plus + Glycerol 3 phosphate + Myristic acid | cytosol_0 | - | - | -
3 Hydroxybutanoate NAD plus oxidoreductase | NAD + R 3 Hydroxybutanoate <=> H plus + NADH + Acetoacetate | cytosol_0 | - | - | -
ATP dUMP phosphotransferase | H plus + ATP + dUMP <=> ADP + dUDP | cytosol_0 | - | - | -
Hg NADP plus oxidoreductase | NADP + Hg <=> H plus + NADPH + Hg2 plus | cytosol_0 | - | - | -
Deoxycytidine aminohydrolase | H plus + H2O + Deoxycytidine => NH3 + Deoxyuridine | cytosol_0 | - | - | -
ATP deoxyuridine 5 phosphotransferase | ATP + Deoxyuridine => H plus + ADP + dUMP | cytosol_0 | - | - | -
isopentenyl diphosphate NADP plus oxidoreductase | H plus + NADPH + 1 Hydroxy 2 methyl 2 butenyl 4 diphosphate => H2O + NADP + Isopentenyldiphosphate | cytosol_0 | - | - | -
Farnesyl diphosphate Isopentenyl diphosphate farnesyl cistransferase | Farnesyldiphosphate + Isopentenyldiphosphate => PPi + H plus + trans trans cis Geranylgeranyl diphosphate | cytosol_0 | - | - | -
9 methyl trans dec 2 enoyl ACP NAD plus oxidoreductase A specific | H plus + NADH + 9 methyl trans dec 2 enoyl ACP => NAD + 9 methyl decanoyl ACP | cytosol_0 | - | - | -
Glycerophosphodiester phosphodiesterase Glycerophosphoserine | H2O + Glycerophosphoserine <=> H plus + L Serine + Glycerol 3 phosphate | cytosol_0 | - | - | -
isohexadecanoyl CDPdiacylglycerol serine O phosphatidyltransferase | L Serine + CDP 1 2 diisohexadecanoylglycerol => 2 H plus + CMP + Diisohexadecanoylphosphatidylserine | cytosol_0 | - | - | -
glycerol 3 phosphate acyltransferase C14 1 | 2 H plus + Glycerol 3 phosphate + Tetradecenoyl ACP => ACP + 1 tetradec 7 enoyl sn glycerol 3 phosphate | cytosol_0 | - | - | -
Lysophospholipase L1 2 acylglycerophosphotidate n C14 1 periplasm | H2O + 1 tetradec 7 enoyl sn glycerol 3 phosphate => 2 H plus + Glycerol 3 phosphate + tetradecenoate | cytosol_0 | - | - | -
4 methyl trans pent 2 enoyl ACP NAD plus oxidoreductase A specific | H plus + NADH + 4 methyl trans pent 2 enoyl ACP => NAD + 4 methyl pentanoyl ACP | cytosol_0 | - | - | -
UDP N acetyl D glucosamine NAD plus 6 oxidoreductase | UDP N acetylglucosamine + H2O + 2 NAD <=> 3 H plus + 2 NADH + UDP N acetyl D glucosaminouronate | cytosol_0 | - | - | -
12 methyl trans tridec 2 enoyl ACP NAD plus oxidoreductase A specific | H plus + NADH + 12 methyl trans tridec 2 enoyl ACP => NAD + 12 methyl tridecanoyl ACP | cytosol_0 | - | - | -
4 Carboxymuconolactone carboxy lyase | H plus + 4 Carboxymuconolactone => CO2 + 3 oxoadipate enol lactone | cytosol_0 | - | - | -
4 carboxymethylbut 3 en 4 olide enol lactonohydrolase | H2O + 3 oxoadipate enol lactone => H plus + 3 Oxoadipate | cytosol_0 | - | - | -
IMP NAD plus oxidoreductase | IMP + H2O + NAD <=> H plus + NADH + XMP | cytosol_0 | - | - | -
2 Carboxy 2 5 dihydro 5 oxofuran 2 acetate lyase decyclizing | 4 Carboxymuconolactone <=> H plus + 3 Carboxy cis cis muconate | cytosol_0 | - | - | -
succinyl CoA glycine C succinyltransferase decarboxylating | H plus + Glycine + Succinyl CoA => CoA + CO2 + 5 Aminolevulinate | cytosol_0 | - | - | -
5 aminolevulinate hydro lyase adding 5 aminolevulinate and cyclizing porphobilinogen forming | 2 5 Aminolevulinate => H plus + 2 H2O + Porphobilinogen | cytosol_0 | - | - | -
S methylmethionine homocysteine transmethylase | Homocysteine + S Methyl L methionine <=> H plus + 2 L Methionine | cytosol_0 | - | - | -
L methionine thioredoxin disulfide S oxidoreductase L methionine R S oxide forming | H2O + L Methionine + trdox <=> trdrd + L Methionine R S oxide | cytosol_0 | - | - | -
AMP sulfite thioredoxin disulfide oxidoreductaseadenosine 5 phosphosulfate forming | trdrd + APS => H plus + AMP + Sulfite + trdox | cytosol_0 | - | - | -
L Pipecolate NAD plus 2 oxidoreductase | NAD + L Pipecolate <=> 2 H plus + NADH + delta1 Piperideine 2 carboxylate | cytosol_0 | - | - | -
precorrin 3A NADH oxygen oxidoreductase 20 hydroxylating | 2 H plus + NADH + O2 + Precorrin 3A => H2O + NAD + Precorrin 3B | cytosol_0 | - | - | -
3 4 Dihydroxy L phenylalanine carboxy lyase | H plus + L Dopa => CO2 + Dopamine | cytosol_0 | - | - | -
3 Phospho D glycerate NAD plus 2 oxidoreductase | NAD + 3 Phosphoglycerate <=> H plus + NADH + 3 Phosphonooxypyruvate | cytosol_0 | - | - | -
anteisoheptadecanoyl phosphatidylserine decarboxylase | 2 H plus + Dianteisoheptadecanoylphosphatidylserine => CO2 + Dianteisoheptadecanoylphosphatidylethanolamine | cytosol_0 | - | - | -
CMP 3 deoxy D manno oct 2 ulosonate KDO lipid IVA 3 deoxy D manno oct 2 ulosonate transferase | CMP KDO + KDO lipid IVA <=> H plus + CMP + kdo2 lipid iva | cytosol_0 | - | - | -
Lysophospholipase L1 2 acylglycerophosphoethanolamine n C18 0 periplasm | H plus + H2O + L 2 Lysophosphatidylethanolamine => Glycerophosphoethanolamine + ocdca | cytosol_0 | - | - | -
sn Glycero 3 phosphoethanolamine glycerophosphohydrolase | H2O + Glycerophosphoethanolamine => H plus + Glycerol 3 phosphate + Aminoethanol | cytosol_0 | - | - | -
Hexadecanoyl acyl carrier protein malonyl CoA C acyltransferasedecarboxylating oxoacyl and enoyl reducing | H plus + NADH + 2E Hexadecenoyl acp => NAD + hexadecanoyl acp | cytosol_0 | - | - | -
3 Oxooctodecanoyl ACP malonyl acyl carrier protein C acyltransferase decarboxylating | Malonyl acyl carrierprotein + hexadecanoyl acp => CO2 + ACP + 3 Oxooctodecanoyl ACP | cytosol_0 | - | - | -
Tetradecanoyl acyl carrier protein malonyl CoA C acyltransferasedecarboxylating oxoacyl and enoyl reducing | 2 H plus + NADH + 2E Tetradecenoyl acp => NAD + Myristoyl ACP | cytosol_0 | - | - | -
Tetradecanoyl acyl carrier protein malonyl acyl carrier protein C acyltransferase decarboxylating | Myristoyl ACP + Malonyl acyl carrierprotein => CO2 + ACP + 3 oxohexadecanoyl acp | cytosol_0 | - | - | -
3R 3 Hydroxypalmitoyl acyl carrier protein NADP plus oxidoreductase | NADP + R 3 hydroxypalmitoyl acyl carrierprotein <=> NADPH + 3 oxohexadecanoyl acp | cytosol_0 | - | - | -
R05075 | Myristoyl ACP + Lauroyl KDO2 lipid IVA => ACP + kdo2 lipid a | cytosol_0 | - | - | -
RXN0 5118c | 3 H plus + ADP L glycero D manno heptose + kdo2 lipid a => ADP + heptosyl kdo2 lipidA | cytosol_0 | - | - | -
RXN0 5061c | ADP L glycero D manno heptose + heptosyl kdo2 lipidA => ADP + heptosyl heptosyl kdo2 lipidA | cytosol_0 | - | - | -
LPS heptose kinase I LPS core synthesis | ATP + heptosyl heptosyl kdo2 lipidA => 4 H plus + ADP + phospho heptosyl heptosyl kdo2 lipidA | cytosol_0 | - | - | -
Lysophospholipase L1 2 acylglycerophosphoethanolamine n C14 1 periplasm | H2O + 1 Acyl sn glycero 3 phosphoethanolamine tetradec 7 enoyl <=> H plus + Glycerophosphoethanolamine + tetradecenoate | cytosol_0 | - | - | -
Pantoate NADP plus 2 oxidoreductase | NADP + Pantoate <=> H plus + NADPH + 2 Dehydropantoate | cytosol_0 | - | - | -
14 methyl trans hexa dec 2 enoyl ACP NAD plus oxidoreductase A specific | H plus + NADH + 14 methyl trans hexa dec 2 enoyl ACP => NAD + 14 methyl hexa decanoyl ACP | cytosol_0 | - | - | -
Nicotinate nucleotide dimethylbenzimidazole phospho D ribosyltransferase | Nicotinate ribonucleotide + Dimethylbenzimidazole <=> H plus + Niacin + alpha Ribazole 5 phosphate | cytosol_0 | - | - | -
S Adenosyl L methionine uroporphyrin III C methyltransferase | 2 H plus + Siroheme <=> Sirohydrochlorin + Fe2 plus | cytosol_0 | - | - | -
Fe2 plus NAD plus oxidoreductase | H plus + NAD + 2 Fe2 plus <=> NADH + 2 fe3 | cytosol_0 | - | - | -
L threonine NAD plus oxidoreductase | NAD + L Threonine <=> H plus + NADH + L 2 Amino acetoacetate | cytosol_0 | - | - | -
Cytidine aminohydrolase | H plus + H2O + Cytidine => NH3 + Uridine | cytosol_0 | - | - | -
D Mannitol NAD plus 2 oxidoreductase | NAD + D Mannitol <=> H plus + NADH + D Fructose | cytosol_0 | - | - | -
Phosphatidylserine decarboxylase n C14 1 | 2 H plus + phosphatidylserine ditetradec 7 enoyl => CO2 + phosphatidylethanolamine ditetradec 7 enoyl | cytosol_0 | - | - | -
dTDP 6 deoxy L mannose NADP plus 4 oxidoreductase | NADP + dTDP rhamnose <=> H plus + NADPH + dTDP 4 oxo L rhamnose | cytosol_0 | - | - | -
Lysophospholipase L1 2 acylglycerophosphoglycerol n C14 0 periplasm | H2O + 1 Acyl sn glycero 3 phosphoglycerol tetradecanoyl <=> H plus + Glycerophosphoglycerol + Myristic acid | cytosol_0 | - | - | -
Precorrin 8X 11 12 methylmutase | 3 H plus + Precorrin 8 <=> Hydrogenobyrinate | cytosol_0 | - | - | -
R05224 | 2 ATP + 2 H2O + 2 L Glutamine + Hydrogenobyrinate => 2 H plus + 2 ADP + 2 Phosphate + 2 L Glutamate + Hydrogenobyrinate diamide | cytosol_0 | - | - | -
Tetrahydrofolate L glutamate gamma ligase ADP forming | ATP + L Glutamate + Tetrahydrofolate => H plus + ADP + Phosphate + THF L glutamate | cytosol_0 | - | - | -
3 Ureidoisobutyrate amidohydrolase | 2 H plus + H2O + 3 Ureidoisobutyrate => CO2 + NH3 + 3 Aminoisobutanoate | cytosol_0 | - | - | -
D Glycerate NAD plus 2 oxidoreductase | NAD + Glycerate <=> H plus + NADH + Hydroxypyruvate | cytosol_0 | - | - | -
precorrin 6Y NADP plus oxidoreductase | NADP + Precorrin 6B <=> H plus + NADPH + Precorrin 6A | cytosol_0 | - | - | -
dihydrofolate NADP plus oxidoreductase | NADP + Dihydrofolate <=> H plus + NADPH + Folate | cytosol_0 | - | - | -
2 3 Dihydroxy 3 methylbutanoate NADP plus oxidoreductase isomerizing | NADP + 2 3 Dihydroxy isovalerate <=> H plus + NADPH + 2 Oxo 3 hydroxyisovalerate | cytosol_0 | - | - | -
4 methyl trans hex 2 enoyl ACP NAD plus oxidoreductase A specific | H plus + NADH + 4 methyl trans hex 2 enoyl ACP => NAD + 4 methyl hexanoyl ACP | cytosol_0 | - | - | -
methionyl aminopeptidase | H plus + H2O + met L ala L <=> L Alanine + L Methionine | cytosol_0 | - | - | -
RXN0 6975c | H2O + ala L asp L <=> L Aspartate + L Alanine | cytosol_0 | - | - | -
alanine racemase | L Alanine <=> D Alanine | cytosol_0 | - | - | -
murein D D carboxypeptidase murein5p4p periplasm | H2O + two linked disacharide pentapeptide and tetrapeptide murein units uncrosslinked middle of chain <=> two linked disacharide tetrapeptide murein units uncrosslinked middle of chain + D Alanine | cytosol_0 | - | - | -
D alanine D alanine ligase ADP forming | ATP + 2 D Alanine => H plus + ADP + Phosphate + Ala | cytosol_0 | - | - | -
glycerol 3 phosphate acyltransferase C16 0 | 2 H plus + Glycerol 3 phosphate + Palmitoyl ACP => ACP + 1 hexadecanoyl sn glycerol 3 phosphate | cytosol_0 | - | - | -
8 methyl trans non 2 enoyl ACP NAD plus oxidoreductase A specific | H plus + NADH + 8 methyl trans non 2 enoyl ACP => NAD + 8 methyl nonanoyl ACP | cytosol_0 | - | - | -
5 Hydroxy L tryptophan decarboxy lyase | H plus + 5 Hydroxy L tryptophan => CO2 + Serotonin | cytosol_0 | - | - | -
Phosphatidylserine decarboxylase n C18 1 | 2 H plus + phosphatidylserine dioctadec 11 enoyl => CO2 + phosphatidylethanolamine dioctadec 11 enoyl | cytosol_0 | - | - | -
Guanine aminohydrolase | H plus + H2O + Guanine => NH3 + XAN | cytosol_0 | - | - | -
xanthine NAD plus oxidoreductase | H2O + NAD + XAN => H plus + NADH + Urate | cytosol_0 | - | - | -
Uroporphyrinogen III carboxy lyase | 4 H plus + UroporphyrinogenIII => 4 CO2 + CoproporphyrinogenIII | cytosol_0 | - | - | -
Succinyl CoA acetyl CoA C acyltransferase | 5 H plus + Acetyl CoA + Succinyl CoA => CoA + 3 Oxoadipyl CoA | cytosol_0 | - | - | -
Lysophospholipase L2 2 acylglycerophosphoethanolamine n C16 1 | H2O + 2 Acyl sn glycero 3 phosphoethanolamine hexadec 9 enoyl <=> H plus + Glycerophosphoethanolamine + hexadecenoate | cytosol_0 | - | - | -
5 oxopent 3 ene 1 2 5 tricarboxylate carboxy lyase | H plus + 5 Carboxy 2 oxohept 3 enedioate => CO2 + 2 Hydroxyhepta 2 4 dienedioate | cytosol_0 | - | - | -
R04134 | 2 Hydroxyhepta 2 4 dienedioate => 2 Oxohept 3 enedioate | cytosol_0 | - | - | -
Hexanoyl acyl carrier protein malonyl CoA C acyltransferasedecarboxylating oxoacyl and enoyl reducing | H plus + NADH + 2E Hexenoyl acp => NAD + Hexanoyl ACP | cytosol_0 | - | - | -
3 aminopropanal NAD plus oxidoreductase | 2 H plus + NADH + beta Alanine <=> H2O + NAD + 3 Aminopropanal | cytosol_0 | - | - | -
Hexanoyl CoA acceptor 2 3 oxidoreductase | H plus + FAD + Hexanoyl CoA <=> FADH2 + 2E Hexenoyl CoA | cytosol_0 | - | - | -
S Hydroxyhexanoyl CoA hydro lyase | S Hydroxyhexanoyl CoA <=> H2O + 2E Hexenoyl CoA | cytosol_0 | - | - | -
L Proline NAD plus 5 oxidoreductase | NAD + L Proline <=> 2 H plus + NADH + 1 Pyrroline 5 carboxylate | cytosol_0 | - | - | -
Lysophospholipase L1 2 acylglycerophosphotidate n C16 1 periplasm | H2O + 1 hexadec 9 enoyl sn glycerol 3 phosphate <=> 2 H plus + hexadecenoate + Glycerol 3 phosphate | cytosol_0 | - | - | -
10 Formyltetrahydrofolate 5 phosphoribosylglycinamide formyltransferase | 10 Formyltetrahydrofolate + GAR <=> H plus + Tetrahydrofolate + N Formyl GAR | cytosol_0 | - | - | -
isoheptadecanoyl phosphatidylserine decarboxylase | 2 H plus + Diisoheptadecanoylphosphatidylserine => CO2 + Diisoheptadecanoylphosphatidylethanolamine | cytosol_0 | - | - | -
3 Hydroxytetradecanoly acyl carrier protein UDP N acetyl glucosamine 3 O 3 hydroxytetradecanoyltransferase | H plus + UDP N acetylglucosamine + HMA => ACP + UDP 3 O beta hydroxymyristoyl N acetylglucosamine | cytosol_0 | - | - | -
Deoxyadenosine aminohydrolase | H plus + H2O + Deoxyadenosine => NH3 + Deoxyinosine | cytosol_0 | - | - | -
Deoxyinosine orthophosphate ribosyltransferase | Phosphate + Deoxyinosine <=> HYXN + deoxyribose 1 phosphate | cytosol_0 | - | - | -
Deoxyadenosine orthophosphate ribosyltransferase | Phosphate + Deoxyadenosine <=> Adenine + deoxyribose 1 phosphate | cytosol_0 | - | - | -
AMP phosphoribohydrolase | H2O + AMP <=> Adenine + ribose 5 phosphate | cytosol_0 | - | - | -
D Ribose 1 5 phosphomutase | Ribose 1 phosphate <=> ribose 5 phosphate | cytosol_0 | - | - | -
S methyl 5 thioadenosine phosphate S methyl 5 thio alpha D ribosyl transferase | Phosphate + 5 Methylthioadenosine <=> Adenine + methylthioribose 1 phosphate | cytosol_0 | - | - | -
AMP diphosphate phospho D ribosyltransferase | PRPP + Adenine => PPi + H plus + AMP | cytosol_0 | - | - | -
R08557 | NAD + Choline <=> H plus + NADH + Betaine aldehyde | cytosol_0 | - | - | -
6 Carboxyhexanoyl CoA L alanine C carboxyhexanoyltransferase decarboxylating | H plus + L Alanine + Pimeloyl CoA => CoA + CO2 + 8 Amino 7 oxononanoate | cytosol_0 | - | - | -
enoyl acyl carrier protein reductase NADH n C18 0 | H plus + NADH + trans octadec 2 enoyl acyl carrier protein <=> NAD + Octadecanoyl ACP | cytosol_0 | - | - | -
ATP GMP phosphotransferase | H plus + ATP + GMP <=> ADP + GDP | cytosol_0 | - | - | -
N acetyl L glutamate 5 semialdehyde NADP plus 5 oxidoreductase phosphrylating | H plus + NADPH + n acetylglutamyl phosphate => Phosphate + NADP + 2 Acetamido 5 oxopentanoate | cytosol_0 | - | - | -
Propane 1 3 diol NAD plus 1 oxidoreductase | H plus + NADH + Propanal <=> NAD + Optal | cytosol_0 | - | - | -
urea 1 carboxylate amidohydrolase | 3 H plus + H2O + Allophanate => 2 CO2 + 2 NH3 | cytosol_0 | - | - | -
1 2 Carboxyphenylamino 1 deoxy D ribulose 5 phosphate carboxy lyasecyclizing | H plus + 1 2 carboxyphenylamino 1 deoxyribulose 5 phosphate => H2O + CO2 + Indoleglycerol phosphate | cytosol_0 | - | - | -
1S 2R 1 C indol 3 ylglycerol 3 phosphate D glyceraldehyde 3 phosphate lyase | Indoleglycerol phosphate <=> Glyceraldehyde3 phosphate + indol | cytosol_0 | - | - | -
2 dehydro 3 deoxy D galactonate 6 phosphate D glyceraldehyde 3 phosphate lyase pyruvate forming | 2 Dehydro 3 deoxy D galactonate 6 phosphate <=> Pyruvate + Glyceraldehyde3 phosphate | cytosol_0 | - | - | -
R07399 | Acetyl CoA + H2O + Pyruvate => H plus + CoA + D Citramalate | cytosol_0 | - | - | -
pyruvate 2 oxobutanoate acetaldehydetransferase decarboxylating | H plus + Pyruvate + 2 Oxobutyrate => CO2 + 2 Aceto 2 hydroxybutanoate | cytosol_0 | - | - | -
Lysophospholipase L1 2 acylglycerophosphoglycerol n C18 1 periplasm | H2O + 1 Acyl sn glycero 3 phosphoglycerol octadec 11 enoyl <=> H plus + octadecenoate + Glycerophosphoglycerol | cytosol_0 | - | - | -
N R 4 Phosphopantothenoyl L cysteine carboxy lyase | H plus + R 4 Phosphopantothenoyl L cysteine => CO2 + Phosphopantetheine | cytosol_0 | - | - | -
ATP pantetheine 4 phosphate adenylyltransferase | ATP + Phosphopantetheine => PPi + Dephospho CoA | cytosol_0 | - | - | -
ATP dephospho CoA 3 phosphotransferase | ATP + Dephospho CoA => H plus + ADP + CoA | cytosol_0 | - | - | -
Adenosine aminohydrolase | H plus + H2O + Adenosine => NH3 + Inosine | cytosol_0 | - | - | -
CMP 3 deoxy D manno oct 2 ulosonate lipid IVA 3 deoxy D manno oct 2 ulosonate transferase | Lipid IVA + CMP KDO <=> H plus + CMP + KDO lipid IVA | cytosol_0 | - | - | -
Lysophospholipase L1 2 acylglycerophosphotidate n C14 0 periplasm | H2O + 1 tetradecanoyl sn glycerol 3 phosphate <=> H plus + Glycerol 3 phosphate + Myristic acid | cytosol_0 | - | - | -
ATP dTMP phosphotransferase | H plus + ATP + dTMP <=> ADP + dTDP | cytosol_0 | - | - | -
ATP dTDP phosphotransferase | ATP + dTDP <=> ADP + TTP | cytosol_0 | - | - | -
NAD kinase dTTP | NAD + TTP => H plus + NADP + dTDP | cytosol_0 | - | - | -
3R 3 Hydroxybutanoyl acyl carrier protein hydro lyase | R 3 Hydroxydecanoyl acyl carrier protein <=> H plus + H2O + 2E Decenoyl acp | cytosol_0 | - | - | -
2 3 Dihydroxy 3 methylbutanoate NADP plus oxidoreductase isomerizing | H plus + NADPH + ALCTT <=> NADP + 2 3 Dihydroxy isovalerate | cytosol_0 | - | - | -
2 3 Dihydroxy 3 methylbutanoate hydro lyase | 2 3 Dihydroxy isovalerate => H2O + 3 Methyl 2 oxobutanoate | cytosol_0 | - | - | -
acetyl CoA 3 methyl 2 oxobutanoate C acetyltransferase thioester hydrolysing carboxymethyl forming | Acetyl CoA + H2O + 3 Methyl 2 oxobutanoate => H plus + CoA + 2 Isopropylmalate | cytosol_0 | - | - | -
2 3 4 5 Tetrahydrodipicolinate NADP plus oxidoreductase | NADP + tetrahydrodipicolinate <=> H plus + NADPH + Dihydrodipicolinate | cytosol_0 | - | - | -
Lysophospholipase L2 2 acylglycerophosphoglycerol n C16 1 | H2O + 2 Acyl sn glycero 3 phosphoglycerol hexadec 9 enoyl <=> H plus + hexadecenoate + Glycerophosphoglycerol | cytosol_0 | - | - | -
5 methyl trans hex 2 enoyl ACP NAD plus oxidoreductase A specific | H plus + NADH + 5 methyl trans hex 2 enoyl ACP => NAD + 5 methyl hexanoyl ACP | cytosol_0 | - | - | -
ferrocytochrome c hydrogen peroxide oxidoreductase | 2 H plus + H2O2 + 2 Cytochrome c2 plus <=> 2 H2O + 2 Cytochrome c3 plus | cytosol_0 | - | - | -
5 6 7 8 tetrahydrofolate NADP plus oxidoreductase | NADP + Tetrahydrofolate <=> H plus + NADPH + Dihydrofolate | cytosol_0 | - | - | -
NADPH oxidized thioredoxin oxidoreductase | H plus + NADPH + trdox <=> NADP + trdrd | cytosol_0 | - | - | -
adenosine 3 5 bisphosphate sulfite oxidized thioredoxin oxidoreductase 3 phosphoadenosine 5 phosphosulfate forming | trdrd + 3 phosphoadenylylsulfate => H plus + Sulfite + trdox + Adenosine 3 5 bisphosphate | cytosol_0 | - | - | -
3 oxo glutaryl acp methyl ester reductase | H plus + NADPH + 3 Ketoglutaryl ACP methyl ester <=> NADP + 3 Hydroxyglutaryl ACP methyl ester | cytosol_0 | - | - | -
RXN 11477c | 3 Hydroxyglutaryl ACP methyl ester => H2O + Enoylglutaryl ACP methyl esters | cytosol_0 | - | - | -
RXN 11478c | H plus + NADPH + Enoylglutaryl ACP methyl esters <=> NADP + Glutaryl ACP methyl esters | cytosol_0 | - | - | -
RXN 11479c | Malonyl acyl carrierprotein + Glutaryl ACP methyl esters => CO2 + ACP + 3 Ketopimeloyl ACP methyl esters | cytosol_0 | - | - | -
3 oxo pimeloyl acp methyl ester reductase | H plus + NADPH + 3 Ketopimeloyl ACP methyl esters <=> NADP + 3 hydroxypimeloyl ACP methyl esters | cytosol_0 | - | - | -
RXN 11481c | 3 hydroxypimeloyl ACP methyl esters => H2O + Enoylpimeloyl ACP methyl esters | cytosol_0 | - | - | -
RXN 11482c | H plus + NADPH + Enoylpimeloyl ACP methyl esters <=> NADP + Pimelyl acyl carrier protein methyl ester | cytosol_0 | - | - | -
trimethylamine corrinoid protein Co methyltransferase | H plus + CH33N + MttC Proteins <=> CH32NH + Methylated MttC Proteins | cytosol_0 | - | - | -
rxn41896 | H2O + Precursor Z + 2 Thiocarboxylated MPT synthases <=> 4 H plus + Molybdopterin + 2 Thi S | cytosol_0 | - | - | -
rxn45425 | S Adenosyl L methionine + GTP + Donor H2 <=> H plus + L Methionine + 5 Deoxyadenosine + Acceptor + 8S 3 8 cyclo 7 8 dihydroguanosine 5 triphosphate | cytosol_0 | - | - | -
RXN0 6974c | H2O + Gly Met <=> Glycine + L Methionine | cytosol_0 | - | - | -
RXN0 6987c | H2O + gly asp L <=> Glycine + L Aspartate | cytosol_0 | - | - | -
Gly Phe aminopeptidase | H2O + Gly Phe <=> Glycine + L Phenylalanine | cytosol_0 | - | - | -
glycine oxygen oxidoreductase deaminating | Glycine + H2O + O2 => NH3 + H2O2 + Glyoxalate | cytosol_0 | - | - | -
acetyl CoA glyoxylate C acetyltransferase thioester hydrolysing carboxymethyl forming | Acetyl CoA + H2O + Glyoxalate => H plus + CoA + L Malate | cytosol_0 | - | - | -
L aspartate 4 semialdehyde hydro lyase adding pyruvate and cyclizing 2S 4S 4 hydroxy 2 3 4 5 tetrahydrodipicolinate forming | Pyruvate + L Aspartate4 semialdehyde <=> H plus + H2O + 2S 4S 4 Hydroxy 2 3 4 5 tetrahydrodipicolinate | cytosol_0 | - | - | -
rxn41287 | O2 + FMNH2 <=> H plus + D Erythrose4 phosphate + Dimethylbenzimidazole + dialurate | cytosol_0 | - | - | -
2 3 4 5 tetrahydrodipicolinate NADP plus 4 oxidoreductase | H2O + NADP + tetrahydrodipicolinate <=> H plus + NADPH + 2S 4S 4 Hydroxy 2 3 4 5 tetrahydrodipicolinate | cytosol_0 | - | - | -
adenylyl molybdopterin molybdate molybdate transferase AMP forming | H plus + Molybdate + Adenylated molybdopterin => H2O + AMP + Molybdoenzyme molybdenum cofactor | cytosol_0 | - | - | -
molybdenum cofactor cytidylyltransferase | CTP + Molybdoenzyme molybdenum cofactor <=> PPi + Mast cell degranulating peptide | cytosol_0 | - | - | -
MobA | GTP + Molybdoenzyme molybdenum cofactor <=> PPi + MGD | cytosol_0 | - | - | -
rxn41683 | H plus + Molybdopterin + Molybdoenzyme molybdenum cofactor <=> H2O + bismolybdenum cofactor | cytosol_0 | - | - | -
rxn44539 | 2 GTP + bismolybdenum cofactor <=> 2 PPi + MoDtpp mGDP2 | cytosol_0 | - | - | -
thiazole synthase | H plus + 2 H2O + 2 2R 5Z 2 Carboxy 4 methylthiazol 52H ylideneethyl phosphate + Thi S => 1 deoxy D xylulose5 phosphate + Iminoglycine + Thiocarboxyadenylated ThiS Proteins | cytosol_0 | - | - | -
2 5 diamino 6 ribitylamino 43H pyrimidinone 5 phosphate deaminase | H plus + H2O + 2 5 diamino 6 ribitylamino 43H pyrimidinone 5 phosphate => NH3 + 5 Amino 6 5 phosphoribitylaminouracil | cytosol_0 | - | - | -
RXN 11484c | H plus + L Alanine + Pimelyl acyl carrier protein => CO2 + ACP + 8 Amino 7 oxononanoate | cytosol_0 | - | - | -
2 3 4 5 tetrahydrodipicolinate NAD plus 4 oxidoreductase | H2O + NAD + tetrahydrodipicolinate <=> H plus + NADH + 2S 4S 4 Hydroxy 2 3 4 5 tetrahydrodipicolinate | cytosol_0 | - | - | -
RXN 6201x | H plus + 5 Hydroxy 2 oxo 4 ureido 2 5 dihydro 1H imidazole 5 carboxylate => CO2 + S plus Allantoin | cytosol_0 | - | - | -
O Succinyl L homoserine succinate lyase adding cysteine | L Cysteine + O Succinyl L homoserine <=> H plus + Succinate + L Cystathionine | cytosol_0 | - | - | -
fumarate reductase | Fumarate + 2 Demethylmenaquinol 8 <=> Succinate + 2 Demethylmenaquinone 8 | cytosol_0 | - | - | -
succinyl CoA acetoacetate CoA transferase | Succinyl CoA + Acetoacetate <=> Acetoacetyl CoA + Succinate | cytosol_0 | - | - | -
N Succinyl LL 2 6 diaminoheptanedioate amidohydrolase | H2O + N Succinyl L 2 6 diaminopimelate <=> Succinate + LL 2 6 Diaminopimelate | cytosol_0 | - | - | -
LL 2 6 Diaminoheptanedioate 2 epimerase | LL 2 6 Diaminopimelate <=> meso 2 6 Diaminopimelate | cytosol_0 | - | - | -
UDP N acetylmuramoyl L alanyl D glutamate L meso 2 6 diaminoheptanedioate gamma ligase ADP forming | ATP + meso 2 6 Diaminopimelate + UDP N acetylmuramoyl L alanyl D glutamate => H plus + ADP + Phosphate + UDP N acetylmuramoyl L alanyl D gamma glutamyl meso 2 6 diaminopimelate | cytosol_0 | - | - | -
rxn43581 | H2O + 1 Hydroxy 2 methyl 2 butenyl 4 diphosphate + Oxidized flavodoxins <=> 2 H plus + 2 C methyl D erythritol2 4 cyclodiphosphate + Reduced flavodoxins | cytosol_0 | - | - | -
phenylacetyl CoA oxygen oxidoreductase 1 2 epoxidizing | H plus + NADPH + O2 + Phenylacetyl CoA => H2O + NADP + 2 1 2 Epoxy 1 2 dihydrophenylacetyl CoA | cytosol_0 | - | - | -
rhamnosyltransferase I LPS core biosynthesis | 4 H plus + dTDP rhamnose + kdo phospho heptosyl phospho heptosyl heptosyl kdo2 lipidA => dTDP + inner core oligosaccharide lipid A | cytosol_0 | - | - | -
menaquinone biosynthesis protein related | H plus + Isochorismate + 2 Oxoglutarate => Pyruvate + CO2 + SHCHC | cytosol_0 | - | - | -
pyruvate NAD plus 2 oxidoreductase CoA acetylating | CoA + Pyruvate + NAD => Acetyl CoA + NADH + CO2 | cytosol_0 | - | - | -
butanoyl CoA acetyl CoA C butanoyltransferase | Acetyl CoA + Butyryl CoA <=> CoA + 3 Oxohexanoyl CoA | cytosol_0 | - | - | -
3 Oxopropanoate NAD plus oxidoreductase decarboxylating CoA acetylating | CoA + NAD + 3 Oxopropanoate <=> Acetyl CoA + NADH + CO2 | cytosol_0 | - | - | -
Hexanoyl CoA acetyl CoA C acyltransferase | Acetyl CoA + Hexanoyl CoA <=> CoA + 3 Oxooctanoyl CoA | cytosol_0 | - | - | -
FabH | Acetyl CoA + Malonyl acyl carrierprotein => CoA + CO2 + Acetoacetyl ACP | cytosol_0 | - | - | -
Acetyl CoA carbon dioxide ligase ADP forming | Acetyl CoA + Carboxybiotin carboxyl carrier protein => Holo carboxylase + Malonyl CoA | cytosol_0 | - | - | -
biotin carboxyl carrier protein carbon dioxide ligase ADP forming | ATP + H2CO3 + Holo carboxylase => H plus + ADP + Phosphate + Carboxybiotin carboxyl carrier protein | cytosol_0 | - | - | -
2 Octaprenyl 3 methyl 6 methoxy 1 4 benzoquinone NADPH2 oxygen oxidoreductase | H plus + NADPH + O2 + 2 Octaprenyl 3 methyl 6 methoxy 1 4 benzoquinone => H2O + NADP + 2 Octaprenyl 3 methyl 5 hydroxy 6 methoxy 1 4 benzoquinone | cytosol_0 | - | - | -
2C methyl D erythritol 2 4 cyclodiphosphate dehydratase | H plus + NADH + 2 C methyl D erythritol2 4 cyclodiphosphate => H2O + NAD + 1 Hydroxy 2 methyl 2 butenyl 4 diphosphate | cytosol_0 | - | - | -
3 octaprenyl 4 hydroxybenzoate carboxy lyase | H plus + 3 Octaprenyl 4 hydroxybenzoate => CO2 + 2 Octaprenylphenol | cytosol_0 | - | - | -
2 octaprenylphenol hydroxylase | O2 + 2 2 Octaprenylphenol => 2 2 Octaprenyl 6 hydroxyphenol | cytosol_0 | - | - | -
Octanoyl CoA acetyl CoA C acyltransferase | Acetyl CoA + Octanoyl CoA <=> CoA + 3 Oxodecanoyl CoA | cytosol_0 | - | - | -
Decanoyl CoA acetyl CoA C acyltransferase | Acetyl CoA + Decanoyl CoA <=> CoA + 3 Oxododecanoyl CoA | cytosol_0 | - | - | -
Acetyl CoA carbon dioxide ligase ADP forming | ATP + Acetyl CoA + H2CO3 => H plus + ADP + Phosphate + Malonyl CoA | cytosol_0 | - | - | -